metacyc:bisabolene biosynthesis (engineered) in Pseudomonas putida KT2440
Subsystem of Pseudomonas putida KT2440 (brsynth/rptools), a genome-scale metabolic model of Pseudomonas putida KT2440. It holds 3 reactions and 2 genes.

1. R4D22A370, EC 5.3.3.2
   dimethylallyl diphosphate ⇌ isopentenyl diphosphate  (cytoplasm)
   Genes: Q88QC9_PSEPK

2. R4E5FD3D5, EC 2.5.1.10
   (2E)-geranyl diphosphate + isopentenyl diphosphate → diphosphate + (2E,6E)-farnesyl diphosphate  (cytoplasm)
   Genes: Q88QG6_PSEPK

3. RBCEFD4FC, EC 2.5.1.1
   dimethylallyl diphosphate + isopentenyl diphosphate → (2E)-geranyl diphosphate + diphosphate  (cytoplasm)
   Genes: Q88QG6_PSEPK

Genes: Q88QC9_PSEPK, Q88QG6_PSEPK